Cardiolipin Biosynthesis CL(16:1(8Z)/16:0/20:4(5Z,8Z,11Z,14Z)/16:1(8Z)) (SMP0640125)

Organism: Rattus norvegicus
Category: Metabolite Pathway / Metabolic
Propagated by homology from SMP0209278

Summary:
Cardiolipin (CL) is an important component of the inner mitochondrial membrane where it constitutes about 20% of the total lipid composition. It is essential for the optimal function of numerous enzymes that are involved in mitochondrial energy metabolism (Wikipedia). Cardiolipin biosynthesis occurs mainly in the mitochondria, but there also exists an alternative synthesis route for CDP-diacylglycerol that takes place in the endoplasmic reticulum. This second route may supplement this pathway. All membrane-localized enzymes are coloured dark green in the image. First, dihydroxyacetone phosphate (or glycerone phosphate) from glycolysis is used by the cytosolic enzyme glycerol-3-phosphate dehydrogenase [NAD(+)] to synthesize sn-glycerol 3-phosphate. Second, the mitochondrial outer membrane enzyme glycerol-3-phosphate acyltransferase esterifies an acyl-group to the sn-1 position of sn-glycerol 3-phosphate to form 1-acyl-sn-glycerol 3-phosphate (lysophosphatidic acid or LPA). Third, the enzyme 1-acyl-sn-glycerol-3-phosphate acyltransferase converts LPA into phosphatidic acid (PA or 1,2-diacyl-sn-glycerol 3-phosphate) by esterifying an acyl-group to the sn-2 position of the glycerol backbone. PA is then transferred to the inner mitochondrial membrane to continue cardiolipin synthesis. Fourth, magnesium-dependent phosphatidate cytidylyltransferase catalyzes the conversion of PA into CDP-diacylglycerol. Fifth, CDP-diacylglycerol--glycerol-3-phosphate 3-phosphatidyltransferase synthesizes phosphatidylglycerophosphate (PGP). Sixth, phosphatidylglycerophosphatase and protein-tyrosine phosphatase dephosphorylates PGP to form phosphatidylglycerol (PG). Last, cardiolipin synthase catalyzes the synthesis of cardiolipin by transferring a phosphatidyl group from a second CDP-diacylglycerol to PG. It requires a divalent metal cation cofactor.

References:
PMID 15057822, PMID 22673903